Amino acids and related molecules in an organism or community that the file does not name
Subsystem of SRR9275538.asm1 (Gibbons-Lab/2021_microbiome_course_data), a genome-scale metabolic model of an organism or community that the file does not name. It holds 17 reactions and 10 genes.
The model file names no subsystems; reactions are grouped by the subsystem or pathway that their identifiers have in BiGG, VMH, KEGG or MetaCyc, so a group may be only a fragment of its pathway.

1. Tetrahydrodipicolinate acetyltransferase (APATi), EC 2.3.1.-, 2.3.1.89
   Acetyl-CoA + H2O + 2,3,4,5-Tetrahydrodipicolinate ⇌ N Acetyl L 2 amino 6 oxopimelate + Coenzyme A  (cytosol)

2. Acetyl L L diaminopimelate aminotransferase (APTA1i)
   N Acetyl L 2 amino 6 oxopimelate + L-Glutamate → N6 Acetyl LL 2 6 diaminopimelate + 2-Oxoglutarate  (cytosol)
   Genes: k141_77_17

3. N6 acetyl LL 2 6 diaminoheptanedioate amidohydrolase (ADPDA)
   N6 Acetyl LL 2 6 diaminopimelate + H2O ⇌ LL-2,6-Diaminoheptanedioate + Acetate  (cytosol)

4. Dihydroxy acid dehydratase  2 3 dihydroxy 3 methylpentanoate (DHAD3)
   (R)-2,3-Dihydroxy-3-methylpentanoate → R 2 Oxo 3 methylpentanoate + H2O  (cytosol)
   Genes: k141_27_111

5. Isoleucine dehydrogenase (ILEDHr), EC 1.4.1.20, 1.4.1.9
   H2O + L-Isoleucine + Nicotinamide adenine dinucleotide ⇌ R 2 Oxo 3 methylpentanoate + H+ + Nicotinamide adenine dinucleotide - reduced + Ammonium  (cytosol)

6. Imidazole glycerol 3 phosphate synthase (IG3PS_1), EC 2.4.2.-, 4.1.3.-
   L-Glutamine + 5-[(5-phospho-1-deoxyribulos-1-ylamino)methylideneamino]-1-(5-phosphoribosyl)imidazole-4-carboxamide → 5-Amino-1-(5-Phospho-D-ribosyl)imidazole-4-carboxamide + D-erythro-1-(Imidazol-4-yl)glycerol 3-phosphate + L-Glutamate + H+  (cytosol)
   Genes: k141_71_33 or (k141_35_8 and k141_71_33)

7. Imidazoleglycerol phosphate dehydratase (IGPDH_1), EC 4.2.1.19
   D-erythro-1-(Imidazol-4-yl)glycerol 3-phosphate → H2O + 3-(Imidazol-4-yl)-2-oxopropyl phosphate  (cytosol)
   Genes: k141_35_6

8. Ornithine transacetylase (ORNTAC_1), EC 2.3.1.35
   N2-Acetyl-L-ornithine + L-Glutamate ⇌ N-Acetyl-L-glutamate + L Ornithine  (cytosol)
   Genes: k141_39_16

9. Ornithine carbamoyltransferase (OCBT_1), EC 2.1.3.3
   Carbamoyl phosphate + L Ornithine ⇌ L-Citrulline + H+ + Phosphate  (cytosol)
   Genes: k141_39_19

10. Imidazolonepropionase (IZPN_1), EC 3.5.2.7
   4-Imidazolone-5-propanoate + H2O → N-Formimidoyl-L-glutamate  (cytosol)

11. L methionine S oxide reductase  trdrd (METSR_S1), EC 1.8.4.13, 1.8.4.14
   L Methionine S oxide + Reduced thioredoxin → H2O + L-Methionine + Oxidized thioredoxin  (cytosol)
   Genes: k141_38_33

12. L methionine R oxide  H2O2 (METSR_R2)
   Hydrogen peroxide + L-Methionine → H2O + L methionine R oxide  (cytosol)
   Genes: k141_38_33

13. L methionine R oxide reductase  trdrd (METSR_R1)
   L methionine R oxide + Reduced thioredoxin → H2O + L-Methionine + Oxidized thioredoxin  (cytosol)
   Genes: k141_38_33

14. Phosphoribosyl AMP cyclohydrolase (PRAMPC_1), EC 3.5.4.19
   H2O + 1-(5-Phosphoribosyl)-AMP → 1-(5-Phosphoribosyl)-5-[(5-phosphoribosylamino)methylideneamino]imidazole-4-carboxamide  (cytosol)
   Genes: k141_71_34

15. Sulfinoalanine decarboxylase (SALADC2), EC 4.1.1.15, 4.1.1.29
   L-Cysteate + H+ → CO2 + Taurine  (cytosol)

16. O succinylhomoserine lyase  methanethiol (SHSL3), EC 4.2.99.9
   Methanethiol + O-Succinyl-L-homoserine → H+ + L-Methionine + Succinate  (cytosol)
   Genes: k141_27_5

17. Tryptophanase  L cysteine (TRPAS1), EC 4.4.1.1, 4.4.1.28, 4.4.1.8
   L-Cysteine + H2O → Hydrogen sulfide + Ammonium + Pyruvate  (cytosol)
   Genes: k141_27_5